Folate Metabolism in an organism or community that the file does not name
Subsystem of SRR9275062.asm1 (Gibbons-Lab/2021_microbiome_course_data), a genome-scale metabolic model of an organism or community that the file does not name. It holds 19 reactions and 21 genes.
The model file names no subsystems; reactions are grouped by the subsystem or pathway that their identifiers have in BiGG, VMH, KEGG or MetaCyc, so a group may be only a fragment of its pathway.

1. Alkaline phosphatase  Dihydroneopterin, EC 3.1.3.1
   2-Amino-4-hydroxy-6-(erythro-1,2,3-trihydroxypropyl)dihydropteridine triphosphate + 3 H2O -> Dihydroneopterin + 2 H+ + 3 Phosphate  (cytosol)
   Genes: k141_123_29

2. Folate reductase, EC 1.5.1.3
   Folate + Nicotinamide adenine dinucleotide phosphate - reduced + H+ -> 7,8-Dihydrofolate + Nicotinamide adenine dinucleotide phosphate  (cytosol)
   Genes: k141_126_99

3. Formimidoyltransferase cyclodeaminase reversible, EC 4.3.1.4
   5-Formiminotetrahydrofolate + 2 H+ -> 5,10-Methenyltetrahydrofolate + Ammonium  (cytosol)
   Genes: k141_56_92 or k141_56_95

4. Methenyltetrahydrofolate cyclohydrolase, EC 1.5.1.15, 3.5.4.9
   H2O + 5,10-Methenyltetrahydrofolate <-> 10-Formyltetrahydrofolate + H+  (cytosol)
   Genes: k141_44_63 or k141_56_92 or k141_5_17

5. Formyltetrahydrofolate deformylase, EC 3.5.1.10
   10-Formyltetrahydrofolate + H2O -> Formate + H+ + 5,6,7,8-Tetrahydrofolate  (cytosol)
   Genes: k141_70_7

6. Formate-tetrahydrofolate ligase, EC 6.3.4.3
   ATP + Formate + 5,6,7,8-Tetrahydrofolate -> 10-Formyltetrahydrofolate + ADP + Phosphate  (cytosol)
   Genes: k141_44_63 or k141_5_17

7. Glycine Cleavage System, EC 1.4.4.2, 1.8.1.4, 2.1.2.10
   Glycine + Nicotinamide adenine dinucleotide + 5,6,7,8-Tetrahydrofolate -> CO2 + 5,10-Methylenetetrahydrofolate + Nicotinamide adenine dinucleotide - reduced + Ammonium  (cytosol)
   Genes: k141_67_14 or (k141_104_227 and k141_127_58 and k141_44_67 and k141_67_14)

8. Methylenetetrahydrofolate dehydrogenase (NADP), EC 1.5.1.5
   5,10-Methylenetetrahydrofolate + Nicotinamide adenine dinucleotide phosphate <-> 5,10-Methenyltetrahydrofolate + Nicotinamide adenine dinucleotide phosphate - reduced  (cytosol)
   Genes: k141_44_63 or k141_5_17

9. Methenyltetrahydrofolate cyclohydrolase, EC 1.5.1.15, 3.5.4.9
   H2O + 5,10-Methenyltetrahydrofolate -> 10-Formyltetrahydrofolate + H+  (cytosol)
   Genes: k141_5_17

10. Tetrahydrofolate aminomethyltransferase, EC 2.1.2.10
   H2O + 5,10-Methenyltetrahydrofolate -> 5-Formyltetrahydrofolate + H+  (cytosol)
   Genes: k141_21_113

11. Aminomethyltransferase, EC 2.1.2.10
   5-Formyltetrahydrofolate + H+ -> H2O + 5,10-Methenyltetrahydrofolate  (cytosol)
   Genes: k141_127_58

12. 5 formethyltetrahydrofolate cyclo ligase, EC 6.3.3.2
   5-Formyltetrahydrofolate + ATP -> ADP + 5,10-Methenyltetrahydrofolate + Phosphate  (cytosol)
   Genes: k141_75_108

13. 5-Formyltetrahydrofolate, EC 2.1.2.5
   5-Formyltetrahydrofolate + L-Glutamate -> N-Formyl-L-glutamate + 5,6,7,8-Tetrahydrofolate  (cytosol)
   Genes: k141_56_95

14. Methylenetetrahydrofolate dehydrogenase  NAD, EC 1.5.1.15
   5,10-Methylenetetrahydrofolate + Nicotinamide adenine dinucleotide -> 5,10-Methenyltetrahydrofolate + Nicotinamide adenine dinucleotide - reduced  (cytosol)
   Genes: k141_5_17

15. 5,10-methylenetetrahydrofolate reductase (NADH), EC 1.5.1.20
   2 H+ + 5,10-Methylenetetrahydrofolate + Nicotinamide adenine dinucleotide - reduced -> 5-Methyltetrahydrofolate + Nicotinamide adenine dinucleotide  (cytosol)
   Genes: k141_22_157

16. 5 10 methylenetetrahydrofolatereductase  NADPH, EC 1.5.1.20
   2 H+ + 5,10-Methylenetetrahydrofolate + Nicotinamide adenine dinucleotide phosphate - reduced -> 5-Methyltetrahydrofolate + Nicotinamide adenine dinucleotide phosphate  (cytosol)
   Genes: k141_163_66 or k141_9_24

17. Glycolaldehyde dehydrogenase, EC 1.2.1.21
   Glycolaldehyde + H2O + Nicotinamide adenine dinucleotide -> Glycolate + 2 H+ + Nicotinamide adenine dinucleotide - reduced  (cytosol)
   Genes: k141_146_31 or k141_22_116

18. 2-amino-4-hydroxy-6-hydroxymethyldihydropteridine diphosphokinase
   2 Amino 4 hydroxy 6 hydroxymethyl 7 8 dihydropteridine + ATP -> 2 Amino 4 hydroxy 6 hydroxymethyl 7 8 dihydropteridine diphosphate + AMP + H+  (cytosol)
   Genes: k141_104_290 or k141_106_55 or k141_106_7

19. Dihydropteroate synthase, EC 2.5.1.15
   2 Amino 4 hydroxy 6 hydroxymethyl 7 8 dihydropteridine diphosphate + 4-Aminobenzoate -> Dihydropteroate + Diphosphate  (cytosol)
   Genes: k141_106_55